Bile acid metabolism in Cutibacterium acnes HL043PA2
Subsystem of AGORA2 Cutibacterium acnes HL043PA2, a genome-scale metabolic model of Cutibacterium acnes HL043PA2, version 2.01. It holds 3 reactions and 3 genes.

reaction | equation | compartment | EC | gene rule | PMID
DHOCEHL: 7alpha,12alpha-dihydroxy-3-oxochol-4-enoate hydro-lyase | 7alpha,12alpha-Dihydroxy-3-oxochol-4-enoate <-> H2O + 12alpha-Hydroxy-3-oxochola-4,6-dienoate | cytosol | - | WP_002520086.1 | -
GDCABSHe: Glycodeoxycholate hydrolysis by bile salt hydrolase (EC 3.5.1.24) | Glycodeoxycholic Acid + H2O -> deoxycholic acid + Glycine + H+ | extracellular space | - | WP_002519882.1 or WP_002520416.1 | -
TDCABSHe: Taurodeoxycholate hydrolysis by bile salt hydrolase (EC 3.5.1.24) | H2O + Taurodeoxycholic acid -> deoxycholic acid + Taurine | extracellular space | - | WP_002520416.1 or WP_002519882.1 | -